N10-formyl-tetrahydrofolate biosynthesis in an organism or community that the file does not name
Subsystem of akk_GCF_000020225.1 (Zhangjyfree/fast-mic-manuscript), a genome-scale metabolic model of an organism or community that the file does not name. It holds 16 reactions and 6 genes.

1. 5-Methyltetrahydrofolate:L-homocysteine S-methyltransferase, EC 2.1.1.13
   Homocysteine + 5-Methyltetrahydrofolate → L-Methionine + Tetrahydrofolate  (cytosol)
   Genes: NC_010655_1_1971
   KEGG R00946; MetaNetX MNXR101481

2. 5,6,7,8-Tetrahydrofolate:NAD+ oxidoreductase, EC 1.5.1.3
   NAD + Tetrahydrofolate ⇌ H+ + NADH + Dihydrofolate  (cytosol)
   Genes: NC_010655_1_2038
   KEGG R00936; MetaNetX MNXR97402

3. 5,6,7,8-Tetrahydrofolate:NADP+ oxidoreductase, EC 1.5.1.3
   NADP + Tetrahydrofolate ⇌ H+ + NADPH + Dihydrofolate  (cytosol)
   Genes: NC_010655_1_2038
   KEGG R00939; MetaNetX MNXR97401

4. Dihydrofolate:NAD+ oxidoreductase, EC 1.5.1.3
   NAD + Dihydrofolate ⇌ H+ + NADH + Folate  (cytosol)
   Genes: NC_010655_1_2038
   KEGG R02235; MetaNetX MNXR97399

5. Dihydrofolate:NADP+ oxidoreductase, EC 1.5.1.3
   H+ + NADPH + Folate → NADP + Dihydrofolate  (cytosol)
   Genes: NC_010655_1_2038
   KEGG R02236; MetaNetX MNXR97400

6. 5,6,7,8-tetrahydrofolate:NADP+ oxidoreductase, EC 1.5.1.3
   2 H+ + 2 NADPH + Folate → 2 NADP + Tetrahydrofolate  (cytosol)
   Genes: NC_010655_1_2038
   KEGG R00940; MetaNetX MNXR104810

7. 5,10-Methylenetetrahydrofolate:glycine hydroxymethyltransferase, EC 2.1.2.1
   H2O + Glycine + 5-10-Methylenetetrahydrofolate ⇌ L-Serine + Tetrahydrofolate  (cytosol)
   Genes: NC_010655_1_1633
   KEGG R00945; MetaNetX MNXR100142

8. 5,10-methylenetetrahydromethanopterin:glycine hydroxymethyltransferase, EC 2.1.2.1
   L-Serine + H4MPT → H2O + Glycine + 5,10-Methylenetetrahydromethanopterin  (cytosol)
   Genes: NC_010655_1_1633 Closed in the default model.

9. glycine synthase, EC 1.4.4.2
   NAD + Glycine + Tetrahydrofolate → CO2 + NH3 + NADH + 5-10-Methylenetetrahydrofolate  (cytosol)
   Genes: NC_010655_1_451
   KEGG R01221; MetaNetX MNXR100330

10. 5,10-methylenetetrahydrofolate:NADP+ oxidoreductase, EC 1.5.1.5
   NADP + 5-10-Methylenetetrahydrofolate ⇌ NADPH + 5-10-Methenyltetrahydrofolate  (cytosol)
   Genes: NC_010655_1_1644
   KEGG R01220; MetaNetX MNXR101749

11. 5,10-Methenyltetrahydrofolate 5-hydrolase(decyclizing), EC 3.5.4.9
   H2O + 5-10-Methenyltetrahydrofolate ⇌ H+ + 10-Formyltetrahydrofolate  (cytosol)
   Genes: NC_010655_1_1644
   KEGG R01655; MetaNetX MNXR101748

12. 5,10-Methylenetetrahydrofolate:dUMP C-methyltransferase, EC 2.1.1.45
   5-10-Methylenetetrahydrofolate + dUMP → Dihydrofolate + dTMP  (cytosol)
   Genes: NC_010655_1_2039
   KEGG R02101; MetaNetX MNXR104889

13. TMDSf, EC 2.1.1.45
   5-10-Methylenetetrahydrofolate + dUMP + FMNH2 ⇌ H+ + FMN + Tetrahydrofolate + dTMP  (cytosol)
   Genes: NC_010655_1_2039

14. 5,6,7,8-Tetrahydrofolate:NAD+ oxidoreductase, EC 1.5.1.3
   2 H+ + 2 NADH + Folate → 2 NAD + Tetrahydrofolate  (cytosol)
   Genes: NC_010655_1_2038
   KEGG R00937; MetaNetX MNXR104809

15. 5-Formyltetrahydrofolate cyclo-ligase (ADP-forming), EC 6.3.3.2
   ATP + 5-Formyltetrahydrofolate → Phosphate + ADP + 5-10-Methenyltetrahydrofolate  (cytosol)
   KEGG R02301; MetaNetX MNXR99668

16. 5-methyltetrahydropteroyltri-L-glutamate:L-selenohomocysteine Se-methyltransferase, EC 2.1.1.13
   5-Methyltetrahydropteroyltri-L-glutamate + Selenohomocysteine ⇌ Tetrahydropteroyltri-L-glutamate + Selenomethionine  (cytosol)
   Genes: NC_010655_1_1971